Xylene degradation in Clostridium clostridioforme 90A7
Subsystem of AGORA2 Clostridium clostridioforme 90A7, a genome-scale metabolic model of Clostridium clostridioforme 90A7, version 2.01. It holds 3 reactions and 2 genes.

reaction | equation | compartment | EC | gene rule | PMID
2MBOHOR: 2-Methylbenzyl alcohol: NAD+ Oxidoreductase | 2-Methylbenzyl alcohol + NAD+ <=> 2-Methylbenzaldehyde + H+ + NADH | cytosol | - | WP_002590642.1 | -
HMODAH: 2-Hydroxy-6-oxo-7-methylocta-2,4-dienoate acylhydrolase | 2-Hydroxy-6-oxo-7-methylocta-2,4-dienoate + H2O <=> H+ + Isobutyrate, 2-Methylpropanoate + 2-Oxopent-4-enoate | cytosol | - | HMPREF1082_RS19495 | -
HMSALD: 2-hydroxymuconic semi-aldehyde (m-xylene) | Acetate + H+ + 2-Oxopent-4-enoate <=> 2-Hydroxy-6-oxo-hept-2,4-dienoate + H2O | cytosol | - | HMPREF1082_RS19495 | -

Genes: WP_002590642.1, HMPREF1082_RS19495